Cardiolipin Biosynthesis CL(20:4(5Z,8Z,11Z,14Z)/22:5(4Z,7Z,10Z,13Z,16Z)/16:0/20:4(5Z,8Z,11Z,14Z)) (SMP0340393)

Organism: Mus musculus
Category: Metabolite Pathway / Metabolic

Description:
Cardiolipin (CL) is an important component of the inner mitochondrial membrane where it constitutes about 20% of the total lipid composition. It is essential for the optimal function of numerous enzymes that are involved in mitochondrial energy metabolism (Wikipedia). Cardiolipin biosynthesis occurs mainly in the mitochondria, but there also exists an alternative synthesis route for CDP-diacylglycerol that takes place in the endoplasmic reticulum. This second route may supplement this pathway. All membrane-localized enzymes are coloured dark green in the image. First, dihydroxyacetone phosphate (or glycerone phosphate) from glycolysis is used by the cytosolic enzyme glycerol-3-phosphate dehydrogenase [NAD(+)] to synthesize sn-glycerol 3-phosphate. Second, the mitochondrial outer membrane enzyme glycerol-3-phosphate acyltransferase esterifies an acyl-group to the sn-1 position of sn-glycerol 3-phosphate to form 1-acyl-sn-glycerol 3-phosphate (lysophosphatidic acid or LPA). Third, the enzyme 1-acyl-sn-glycerol-3-phosphate acyltransferase converts LPA into phosphatidic acid (PA or 1,2-diacyl-sn-glycerol 3-phosphate) by esterifying an acyl-group to the sn-2 position of the glycerol backbone. PA is then transferred to the inner mitochondrial membrane to continue cardiolipin synthesis. Fourth, magnesium-dependent phosphatidate cytidylyltransferase catalyzes the conversion of PA into CDP-diacylglycerol. Fifth, CDP-diacylglycerol--glycerol-3-phosphate 3-phosphatidyltransferase synthesizes phosphatidylglycerophosphate (PGP). Sixth, phosphatidylglycerophosphatase and protein-tyrosine phosphatase dephosphorylates PGP to form phosphatidylglycerol (PG). Last, cardiolipin synthase catalyzes the synthesis of cardiolipin by transferring a phosphatidyl group from a second CDP-diacylglycerol to PG. It requires a divalent metal cation cofactor.

References:
PMID 3027100, PMID 3755721, PMID 3015943, PMID 1721057, PMID 16682971, PMID 16141072